D-Glutamine and D-glutamate metabolism in an organism or community that the file does not name
Subsystem of TBhypo3463_SEED_model (celawson87/reverseEcology), a genome-scale metabolic model of an organism or community that the file does not name. It holds 3 reactions and 4 genes.
The model file names no subsystems; reactions are grouped by the subsystem or pathway that their identifiers have in BiGG, VMH, KEGG or MetaCyc, so a group may be only a fragment of its pathway.

1. L-Glutamate racemase, EC 5.1.1.3
   L-Glutamate ⇌ D-Glutamate  (cytosol_0)
   Genes: kb|g.261659.CDS.179

2. UDP-N-acetylmuramoyl-L-alanine:D-glutamate ligase(ADP-forming), EC 6.3.2.9
   UDP-N-acetylmuramoyl-L-alanine + D-Glutamate + ATP → H+ + Phosphate + UDP-N-acetylmuramoyl-L-alanyl-D-glutamate + ADP  (cytosol_0)
   Genes: kb|g.261659.CDS.165

3. UDP-N-acetylmuramate:L-alanine ligase (ADP-forming), EC 6.3.2.8
   UDP-MurNAc + ATP + L-Alanine → UDP-N-acetylmuramoyl-L-alanine + H+ + Phosphate + ADP  (cytosol_0)
   Genes: kb|g.261659.CDS.168 or kb|g.261659.CDS.986

Genes: kb|g.261659.CDS.179, kb|g.261659.CDS.168, kb|g.261659.CDS.986, kb|g.261659.CDS.165